Fructose and mannose metabolism in Gardnerella vaginalis
Subsystem of 2702.157 (emmamglass/bacterialvaginosis_interactions), a genome-scale metabolic model of Gardnerella vaginalis. It holds 5 reactions and 5 genes.
The model file names no subsystems; reactions are grouped by the subsystem or pathway that their identifiers have in BiGG, VMH, KEGG or MetaCyc, so a group may be only a fragment of its pathway.
Identifiers like fsl:EJO69_03760 are KEGG genes, often of other species, which seem to stand in for this genome's matching genes.

- D-Mannose1-phosphate ⇌ D-mannose-6-phosphate in the cytosol. D-Mannose 6-phosphate 1,6-phosphomutase (EC 5.4.2.8), encoded by fsl:EJO69_03760.
- D-Fructose + ATP ⇌ ADP + H+ + 6-O-phosphonato-beta-D-fructofuranose in the cytosol. ATP:D-fructose 6-phosphotransferase (EC 2.7.1.1, 2.7.1.4), encoded by gva:HMPREF0424_0462.
- GTP + D-Mannose1-phosphate → GDP-mannose + PPi in the cytosol. Mannose-1-Phosphate Guanylyltransferase (EC 2.7.7.13), encoded by ful:C4N20_04100.
- D-Mannitol + Protein N-pros-phosphohistidine ⇌ 1-O-phosphonato-D-mannitol + Protein histidine in the cytosol. Protein-N(pai)-phosphohistidine:sugar N(pai)-phosphotransferase (EC 2.7.1.69), encoded by dat:HRM2_08670.
- D-fructose-1-phosphate ⇌ D-Glyceraldehyde + Glycerone-phosphate in the cytosol. D-Fructose 1-phosphate D-glyceraldehyde-3-phosphate-lyase (EC 4.1.2.13), encoded by gva:HMPREF0424_0114.

Genes: fsl:EJO69_03760, gva:HMPREF0424_0462, ful:C4N20_04100, dat:HRM2_08670, gva:HMPREF0424_0114